A KEGG organism pathway
Organism: Pyrodictium abyssi (Prokaryotes > Archaea > Thermoproteota > Pyrodictium)
Projected from a reference pathway through KEGG orthologs, so not all of it need apply to this organism.

[Reaction sequence 1]
1) Phosphoenolpyruvate + D-Erythrose 4-phosphate => 2-Dehydro-3-deoxy-D-arabino-heptonate 7-phosphate. Phosphoenolpyruvate + D-Erythrose 4-phosphate + H2O <=> 2-Dehydro-3-deoxy-D-arabino-heptonate 7-phosphate + Orthophosphate (R01826, EC 2.5.1.54). Catalysed by 3-deoxy-7-phosphoheptulonate synthase: aroF (PABY_07570).
2) 2-Dehydro-3-deoxy-D-arabino-heptonate 7-phosphate => 3-Dehydroquinate. 2-Dehydro-3-deoxy-D-arabino-heptonate 7-phosphate <=> 3-Dehydroquinate + Orthophosphate (R03083, EC 4.2.3.4). Catalysed by 3-dehydroquinate synthase: aroB (PABY_07560).
3) 3-Dehydroquinate => 3-Dehydroshikimate. 3-Dehydroquinate <=> 3-Dehydroshikimate + H2O (R03084, EC 4.2.1.10). Catalysed by 3-dehydroquinate dehydratase I: PABY_07550.
4) 3-Dehydroshikimate => Shikimate. Shikimate + NADP+ <=> 3-Dehydroshikimate + NADPH + H+ (R02413, EC 1.1.1.25). Catalysed by shikimate dehydrogenase: PABY_07380.
5) Shikimate => Shikimate 3-phosphate. ATP + Shikimate <=> ADP + Shikimate 3-phosphate (R02412, EC 2.7.1.71). Catalysed by shikimate kinase: PABY_07630.
6) Shikimate 3-phosphate => 5-O-(1-Carboxyvinyl)-3-phosphoshikimate. Phosphoenolpyruvate + Shikimate 3-phosphate <=> Orthophosphate + 5-O-(1-Carboxyvinyl)-3-phosphoshikimate (R03460, EC 2.5.1.19). Catalysed by 3-phosphoshikimate 1-carboxyvinyltransferase: aroA (PABY_07620).
7) 5-O-(1-Carboxyvinyl)-3-phosphoshikimate => Chorismate. 5-O-(1-Carboxyvinyl)-3-phosphoshikimate <=> Chorismate + Orthophosphate (R01714, EC 4.2.3.5). Catalysed by chorismate synthase: aroC (PABY_07610).

[Reaction sequence 2]
1) Chorismate => Anthranilate. Chorismate + Ammonia <=> Anthranilate + Pyruvate + H2O (R00985, EC 4.1.3.27). Catalysed by anthranilate synthase component I: PABY_07480; anthranilate synthase component II: PABY_07470. Alternatively: Chorismate + L-Glutamine <=> Anthranilate + Pyruvate + L-Glutamate (R00986, EC 4.1.3.27). Catalysed by anthranilate synthase component I: PABY_07480; anthranilate synthase component II: PABY_07470.
2) Anthranilate => N-(5-Phospho-D-ribosyl)anthranilate. N-(5-Phospho-D-ribosyl)anthranilate + Diphosphate <=> Anthranilate + 5-Phospho-alpha-D-ribose 1-diphosphate (R01073, EC 2.4.2.18). Catalysed by anthranilate phosphoribosyltransferase: trpD (PABY_07500).
3) N-(5-Phospho-D-ribosyl)anthranilate <=> 1-(2-Carboxyphenylamino)-1-deoxy-D-ribulose 5-phosphate (R03509, EC 5.3.1.24). Catalysed by phosphoribosylanthranilate isomerase: PABY_07490.
4) 1-(2-Carboxyphenylamino)-1-deoxy-D-ribulose 5-phosphate => Indoleglycerol phosphate. 1-(2-Carboxyphenylamino)-1-deoxy-D-ribulose 5-phosphate <=> Indoleglycerol phosphate + CO2 + H2O (R03508, EC 4.1.1.48). Catalysed by indole-3-glycerol phosphate synthase: trpC (PABY_07460).
5) Indoleglycerol phosphate => L-Tryptophan. L-Serine + Indoleglycerol phosphate <=> L-Tryptophan + D-Glyceraldehyde 3-phosphate + H2O (R02722, EC 4.2.1.20). Catalysed by tryptophan synthase alpha chain: trpA (PABY_07520); tryptophan synthase beta chain: PABY_07510; tryptophan synthase beta chain: PABY_02290.

[Reaction sequence 3]
1) L-Aspartate => 4-Phospho-L-aspartate. ATP + L-Aspartate <=> ADP + 4-Phospho-L-aspartate (R00480, EC 2.7.2.4). Catalysed by aspartate kinase: PABY_01040.
2) 4-Phospho-L-aspartate => L-Aspartate 4-semialdehyde. L-Aspartate 4-semialdehyde + Orthophosphate + NADP+ <=> 4-Phospho-L-aspartate + NADPH + H+ (R02291, EC 1.2.1.11). Catalysed by aspartate-semialdehyde dehydrogenase: asd (PABY_01030).
3) L-Aspartate 4-semialdehyde => L-Homoserine. L-Homoserine + NAD+ <=> L-Aspartate 4-semialdehyde + NADH + H+ (R01773, EC 1.1.1.3). Catalysed by homoserine dehydrogenase: PABY_01050. Alternatively: L-Homoserine + NADP+ <=> L-Aspartate 4-semialdehyde + NADPH + H+ (R01775, EC 1.1.1.3). Catalysed by homoserine dehydrogenase: PABY_01050.
4) L-Homoserine => O-Phospho-L-homoserine. ATP + L-Homoserine <=> ADP + O-Phospho-L-homoserine (R01771, EC 2.7.1.39). Catalysed by homoserine kinase: PABY_20690.
5) O-Phospho-L-homoserine => L-Threonine. O-Phospho-L-homoserine + H2O <=> L-Threonine + Orthophosphate (R01466, EC 4.2.3.1). Catalysed by threonine synthase: thrC (PABY_18530).

[Reaction sequence 4]
1) L-2-Aminoadipate => LysW-gamma-L-alpha-aminoadipate. L-2-Aminoadipate + alpha-Aminoadipate carrier protein LysW + ATP <=> LysW-gamma-L-alpha-aminoadipate + ADP + Orthophosphate (R09775, EC 6.3.2.43). Catalysed by [lysine-biosynthesis-protein LysW]---L-2-aminoadipate ligase: lysX_2 (PABY_17850).
2) LysW-gamma-L-alpha-aminoadipate => LysW-gamma-L-alpha-aminoadipyl 6-phosphate. LysW-gamma-L-alpha-aminoadipate + ATP <=> LysW-gamma-L-alpha-aminoadipyl 6-phosphate + ADP (R09776, EC 2.7.2.17). Catalysed by [amino group carrier protein]-L-2-aminoadipate/L-glutamate 6-kinase: PABY_17880.
3) LysW-gamma-L-alpha-aminoadipyl 6-phosphate => LysW-gamma-L-alpha-aminoadipate 6-semialdehyde. LysW-gamma-L-alpha-aminoadipyl 6-phosphate + NADPH + H+ <=> LysW-gamma-L-alpha-aminoadipate 6-semialdehyde + NADP+ + Orthophosphate (R09777, EC 1.2.1.103). Catalysed by [amino group carrier protein]-6-phospho-L-2-aminoadipate/5-phospho-L-glutamate reductase: argC (PABY_17870).
4) LysW-gamma-L-alpha-aminoadipate 6-semialdehyde => LysW-gamma-L-lysine. LysW-gamma-L-alpha-aminoadipate 6-semialdehyde + L-Glutamate <=> LysW-gamma-L-lysine + 2-Oxoglutarate (R09778, EC 2.6.1.118). Catalysed by [amino-group carrier protein]-gamma-(L-lysyl/L-ornithyl)-L-glutamate aminotransferase: PABY_17840.
5) LysW-gamma-L-lysine => L-Lysine. LysW-gamma-L-lysine + H2O <=> L-Lysine + alpha-Aminoadipate carrier protein LysW (R09779, EC 3.5.1.130). Catalysed by [amino group carrier protein]-lysine/ornithine hydrolase: PABY_17830.

[Reaction sequence 5]
1) L-Glutamate => LysW-L-glutamate. L-Glutamate + alpha-Aminoadipate carrier protein LysW + ATP <=> LysW-L-glutamate + ADP + Orthophosphate (R10929, EC 6.3.2.60). Catalysed by glutamate---[amino group carrier protein] ligase: lysX_1 (PABY_00970).
2) LysW-L-glutamate => LysW-L-glutamyl 5-phosphate. LysW-L-glutamate + ATP <=> LysW-L-glutamyl 5-phosphate + ADP (R10930, EC 2.7.2.19). Catalysed by [amino group carrier protein]-L-2-aminoadipate/L-glutamate 6-kinase: PABY_17880.
3) LysW-L-glutamyl 5-phosphate => LysW-L-glutamate 5-semialdehyde. LysW-L-glutamyl 5-phosphate + NADPH + H+ <=> LysW-L-glutamate 5-semialdehyde + NADP+ + Orthophosphate (R10931, EC 1.2.1.106). Catalysed by [amino group carrier protein]-6-phospho-L-2-aminoadipate/5-phospho-L-glutamate reductase: argC.
4) LysW-L-glutamate 5-semialdehyde => LysW-L-ornithine. LysW-L-glutamate 5-semialdehyde + L-Glutamate <=> LysW-L-ornithine + 2-Oxoglutarate (R10932, EC 2.6.1.-). Catalysed by [amino-group carrier protein]-gamma-(L-lysyl/L-ornithyl)-L-glutamate aminotransferase: PABY_17840.
5) LysW-L-ornithine => L-Ornithine. LysW-L-ornithine + H2O <=> L-Ornithine + alpha-Aminoadipate carrier protein LysW (R10933, EC 3.5.1.132). Catalysed by [amino group carrier protein]-lysine/ornithine hydrolase: PABY_17830.

[Reaction sequence 6]
1) D-Fructose 6-phosphate <=> D-arabino-Hex-3-ulose 6-phosphate. D-arabino-Hex-3-ulose 6-phosphate <=> D-Fructose 6-phosphate (R05339, EC 5.3.1.27). Catalysed by 6-phospho-3-hexuloisomerase: hxlB (PABY_09420); 3-hexulose-6-phosphate synthase / 6-phospho-3-hexuloisomerase: hxlA (PABY_04390).
2) D-arabino-Hex-3-ulose 6-phosphate <=> D-Ribulose 5-phosphate. D-Ribulose 5-phosphate + Formaldehyde <=> D-arabino-Hex-3-ulose 6-phosphate (R05338, EC 4.1.2.43). Catalysed by 3-hexulose-6-phosphate synthase / 6-phospho-3-hexuloisomerase: hxlA.
3) D-Ribulose 5-phosphate <=> D-Ribose 5-phosphate. D-Ribose 5-phosphate <=> D-Ribulose 5-phosphate (R01056, EC 5.3.1.6). Catalysed by ribose 5-phosphate isomerase A: rpiA (PABY_07970).

[Reaction sequence 7]
1) Carbamoyl phosphate + L-Ornithine => L-Citrulline. Carbamoyl phosphate + L-Ornithine <=> Orthophosphate + L-Citrulline (R01398, EC 2.1.3.3). Catalysed by ornithine carbamoyltransferase: argF (PABY_09800).
2) L-Citrulline + L-Aspartate => N-(L-Arginino)succinate. ATP + L-Citrulline + L-Aspartate <=> AMP + Diphosphate + N-(L-Arginino)succinate (R01954, EC 6.3.4.5). Catalysed by argininosuccinate synthase: PABY_01010.
3) N-(L-Arginino)succinate => L-Arginine + Fumarate. N-(L-Arginino)succinate <=> Fumarate + L-Arginine (R01086, EC 4.3.2.1). Catalysed by argininosuccinate lyase: argH (PABY_01000).

[Reaction sequence 8 (genes listed for only part of it)]
1) Pyruvate => (S)-2-Acetolactate. (S)-2-Acetolactate + CO2 <=> 2 Pyruvate (R00226, EC 2.2.1.6). Catalysed by acetolactate synthase I/II/III large subunit: ilvB (PABY_22920); acetolactate synthase II small subunit: PABY_22930.
2) (S)-2-Acetolactate <=> 3-Hydroxy-3-methyl-2-oxobutanoic acid (R05071, EC 1.1.1.86). Catalysed by ketol-acid reductoisomerase: ilvC (PABY_22940).
3) 3-Hydroxy-3-methyl-2-oxobutanoic acid => (R)-2,3-Dihydroxy-3-methylbutanoate. (R)-2,3-Dihydroxy-3-methylbutanoate + NADP+ <=> 3-Hydroxy-3-methyl-2-oxobutanoic acid + NADPH + H+ (R04440, EC 1.1.1.86). Catalysed by ketol-acid reductoisomerase: ilvC.
Alternative to steps 2-3: (S)-2-Acetolactate => (R)-2,3-Dihydroxy-3-methylbutanoate. (R)-2,3-Dihydroxy-3-methylbutanoate + NADP+ <=> (S)-2-Acetolactate + NADPH + H+ (R04439, EC 1.1.1.86). Catalysed by ketol-acid reductoisomerase: ilvC.
4) (R)-2,3-Dihydroxy-3-methylbutanoate => 3-Methyl-2-oxobutanoic acid. (R)-2,3-Dihydroxy-3-methylbutanoate <=> 3-Methyl-2-oxobutanoic acid + H2O (R04441, EC 4.2.1.9). Catalysed by dihydroxy-acid dehydratase: ilvD (PABY_22950).
5) 3-Methyl-2-oxobutanoic acid <=> L-Valine. Reaction R01214. No gene is listed for this step.
6) New starting compound: 2-Oxobutanoate => (S)-2-Aceto-2-hydroxybutanoate. Pyruvate + 2-Oxobutanoate <=> (S)-2-Aceto-2-hydroxybutanoate + CO2 (R08648, EC 2.2.1.6). Catalysed by acetolactate synthase I/II/III large subunit: ilvB; acetolactate synthase II small subunit: PABY_22930.
7) (S)-2-Aceto-2-hydroxybutanoate <=> (R)-3-Hydroxy-3-methyl-2-oxopentanoate (R05069, EC 1.1.1.86). Catalysed by ketol-acid reductoisomerase: ilvC.
8) (R)-3-Hydroxy-3-methyl-2-oxopentanoate => (R)-2,3-Dihydroxy-3-methylpentanoate. (R)-2,3-Dihydroxy-3-methylpentanoate + NADP+ <=> (R)-3-Hydroxy-3-methyl-2-oxopentanoate + NADPH + H+ (R05068, EC 1.1.1.86). Catalysed by ketol-acid reductoisomerase: ilvC.
9) (R)-2,3-Dihydroxy-3-methylpentanoate => (S)-3-Methyl-2-oxopentanoic acid. (R)-2,3-Dihydroxy-3-methylpentanoate <=> (S)-3-Methyl-2-oxopentanoic acid + H2O (R05070, EC 4.2.1.9). Catalysed by dihydroxy-acid dehydratase: ilvD.
10) (S)-3-Methyl-2-oxopentanoic acid <=> L-Isoleucine. Reaction R02199. No gene is listed for this step.

[Reaction sequence 9 (genes listed for only part of it)]
1) 5-Phospho-alpha-D-ribose 1-diphosphate => 1-(5-Phospho-D-ribosyl)-ATP. 1-(5-Phospho-D-ribosyl)-ATP + Diphosphate <=> ATP + 5-Phospho-alpha-D-ribose 1-diphosphate (R01071, EC 2.4.2.17). Catalysed by ATP phosphoribosyltransferase: hisG (PABY_13030).
2) 1-(5-Phospho-D-ribosyl)-ATP => Phosphoribosyl-AMP. 1-(5-Phospho-D-ribosyl)-ATP + H2O <=> Phosphoribosyl-AMP + Diphosphate (R04035, EC 3.6.1.31). Catalysed by phosphoribosyl-ATP pyrophosphohydrolase: PABY_12820; phosphoribosyl-AMP cyclohydrolase / phosphoribosyl-ATP pyrophosphohydrolase: PABY_12840.
3) Phosphoribosyl-AMP => 5-(5-Phospho-D-ribosylaminoformimino)-1-(5-phosphoribosyl)-imidazole-4-carboxamide. Phosphoribosyl-AMP + H2O <=> 5-(5-Phospho-D-ribosylaminoformimino)-1-(5-phosphoribosyl)-imidazole-4-carboxamide (R04037, EC 3.5.4.19). Catalysed by phosphoribosyl-AMP cyclohydrolase / phosphoribosyl-ATP pyrophosphohydrolase: PABY_12840.
4) 5-(5-Phospho-D-ribosylaminoformimino)-1-(5-phosphoribosyl)-imidazole-4-carboxamide <=> N-(5'-Phospho-D-1'-ribulosylformimino)-5-amino-1-(5''-phospho-D-ribosyl)-4-imidazolecarboxamide (R04640, EC 5.3.1.16). Catalysed by phosphoribosylformimino-5-aminoimidazole carboxamide ribotide isomerase: hisA (PABY_13020).
5) N-(5'-Phospho-D-1'-ribulosylformimino)-5-amino-1-(5''-phospho-D-ribosyl)-4-imidazolecarboxamide => D-erythro-1-(Imidazol-4-yl)glycerol 3-phosphate. N-(5'-Phospho-D-1'-ribulosylformimino)-5-amino-1-(5''-phospho-D-ribosyl)-4-imidazolecarboxamide + L-Glutamine <=> D-erythro-1-(Imidazol-4-yl)glycerol 3-phosphate + 1-(5'-Phosphoribosyl)-5-amino-4-imidazolecarboxamide + L-Glutamate (R04558, EC 4.3.2.10). Catalysed by imidazole glycerol-phosphate synthase subunit HisF: hisF (PABY_12800); imidazole glycerol-phosphate synthase subunit HisH: hisH (PABY_12830).
6) D-erythro-1-(Imidazol-4-yl)glycerol 3-phosphate => 3-(Imidazol-4-yl)-2-oxopropyl phosphate. D-erythro-1-(Imidazol-4-yl)glycerol 3-phosphate <=> 3-(Imidazol-4-yl)-2-oxopropyl phosphate + H2O (R03457, EC 4.2.1.19). Catalysed by imidazoleglycerol-phosphate dehydratase: hisBd (PABY_12910).
7) 3-(Imidazol-4-yl)-2-oxopropyl phosphate => L-Histidinol phosphate. L-Histidinol phosphate + 2-Oxoglutarate <=> 3-(Imidazol-4-yl)-2-oxopropyl phosphate + L-Glutamate (R03243, EC 2.6.1.9). Catalysed by histidinol-phosphate aminotransferase: hisC (PABY_19010).
8) L-Histidinol phosphate => L-Histidinol. Reaction R03013. No gene is listed for this step.
9) L-Histidinol => L-Histidinal. L-Histidinol + NAD+ <=> L-Histidinal + NADH + H+ (R03012, EC 1.1.1.23). Catalysed by histidinol dehydrogenase: hisD (PABY_12810).
10) L-Histidinal => L-Histidine. L-Histidinal + H2O + NAD+ <=> L-Histidine + NADH + H+ (R01163, EC 1.1.1.23). Catalysed by histidinol dehydrogenase: hisD.

[Reaction sequence 10 (genes listed for only part of it)]
1) Glycerone phosphate <=> D-Glyceraldehyde 3-phosphate. D-Glyceraldehyde 3-phosphate <=> Glycerone phosphate (R01015, EC 5.3.1.1). Catalysed by triosephosphate isomerase (TIM): tpiA (PABY_20980).
2) D-Glyceraldehyde 3-phosphate <=> 3-Phospho-D-glyceroyl phosphate. D-Glyceraldehyde 3-phosphate + Orthophosphate + NAD+ <=> 3-Phospho-D-glyceroyl phosphate + NADH + H+ (R01061, EC 1.2.1.59). Catalysed by glyceraldehyde-3-phosphate dehydrogenase (NAD(P)+) (phosphorylating): PABY_16690. Alternatively: D-Glyceraldehyde 3-phosphate + Orthophosphate + NADP+ <=> 3-Phospho-D-glyceroyl phosphate + NADPH + H+ (R01063, EC 1.2.1.59). Catalysed by glyceraldehyde-3-phosphate dehydrogenase (NAD(P)+) (phosphorylating): PABY_16690.
3) 3-Phospho-D-glyceroyl phosphate <=> 3-Phospho-D-glycerate. ATP + 3-Phospho-D-glycerate <=> ADP + 3-Phospho-D-glyceroyl phosphate (R01512, EC 2.7.2.3). Catalysed by phosphoglycerate kinase: PABY_16700.
Alternative to steps 2-3: D-Glyceraldehyde 3-phosphate => 3-Phospho-D-glycerate. D-Glyceraldehyde 3-phosphate + H2O + 2 Oxidized ferredoxin <=> 3-Phospho-D-glycerate + 2 H+ + 2 Reduced ferredoxin (R07159, EC 1.2.7.6). Catalysed by glyceraldehyde-3-phosphate dehydrogenase (ferredoxin): PABY_02940.
4) 3-Phospho-D-glycerate <=> 2-Phospho-D-glycerate. 2-Phospho-D-glycerate <=> 3-Phospho-D-glycerate (R01518, EC 5.4.2.12). Catalysed by 2,3-bisphosphoglycerate-independent phosphoglycerate mutase: PABY_09860.
5) 2-Phospho-D-glycerate <=> Phosphoenolpyruvate. 2-Phospho-D-glycerate <=> Phosphoenolpyruvate + H2O (R00658, EC 4.2.1.11). Catalysed by enolase 1/2/3: eno (PABY_16410).
6) Phosphoenolpyruvate => Pyruvate. Reaction R00200. No gene is listed for this step.

[Reaction sequence 11 (genes listed for only part of it)]
1) L-Aspartate => 4-Phospho-L-aspartate. Reaction R00480 (PABY_01040), as in step 1 of reaction sequence 3.
2) 4-Phospho-L-aspartate => L-Aspartate 4-semialdehyde. Reaction R02291 (asd), as in step 2 of reaction sequence 3.
3) L-Aspartate 4-semialdehyde => L-Homoserine. Reaction R01773 (PABY_01050), as in step 3 of reaction sequence 3. Alternatively: Reaction R01775 (PABY_01050), as in step 3 of reaction sequence 3.
4) L-Homoserine => O-Succinyl-L-homoserine. Reaction R01777. No gene is listed for this step.
5) O-Succinyl-L-homoserine => L-Cystathionine. O-Succinyl-L-homoserine + L-Cysteine <=> L-Cystathionine + Succinate (R03260, EC 2.5.1.48). Catalysed by cystathionine gamma-synthase: PABY_20700.
6) From the product of step 3: L-Homoserine => O-Phospho-L-homoserine. Reaction R01771 (PABY_20690), as in step 4 of reaction sequence 3.
7) O-Phospho-L-homoserine => L-Cystathionine. Reaction R13363. No gene is listed for this step.
8) L-Cystathionine => L-Homocysteine. Reaction R01286. No gene is listed for this step.
9) L-Homocysteine => L-Methionine. 5-Methyltetrahydropteroyltri-L-glutamate + L-Homocysteine <=> Tetrahydropteroyltri-L-glutamate + L-Methionine (R04405, EC 2.1.1.14). Catalysed by 5-methyltetrahydropteroyltriglutamate--homocysteine methyltransferase: PABY_19970, PABY_21650.

[Reaction sequence 12]
1) Chorismate <=> Prephenate (R01715, EC 5.4.99.5). Catalysed by chorismate mutase / prephenate dehydratase: PABY_14420; chorismate mutase / prephenate dehydrogenase: PABY_07600.
2) Prephenate => Phenylpyruvate. Prephenate <=> Phenylpyruvate + H2O + CO2 (R01373, EC 4.2.1.51). Catalysed by chorismate mutase / prephenate dehydratase: PABY_14420.
3) Phenylpyruvate => L-Phenylalanine. L-Phenylalanine + 2-Oxoglutarate <=> Phenylpyruvate + L-Glutamate (R00694, EC 2.6.1.1, 2.6.1.9). Catalysed by aspartate aminotransferase: PABY_07280; histidinol-phosphate aminotransferase: hisC.

[Reaction sequence 13]
1) Chorismate => Prephenate. Reaction R01715 (PABY_14420, PABY_07600), as in step 1 of reaction sequence 12.
2) Prephenate => 3-(4-Hydroxyphenyl)pyruvate. Prephenate + NAD+ <=> 3-(4-Hydroxyphenyl)pyruvate + CO2 + NADH + H+ (R01728, EC 1.3.1.12). Catalysed by chorismate mutase / prephenate dehydrogenase: PABY_07600.
3) 3-(4-Hydroxyphenyl)pyruvate => L-Tyrosine. L-Tyrosine + 2-Oxoglutarate <=> 3-(4-Hydroxyphenyl)pyruvate + L-Glutamate (R00734, EC 2.6.1.1, 2.6.1.9). Catalysed by aspartate aminotransferase: PABY_07280; histidinol-phosphate aminotransferase: hisC.

[Reaction sequence 14 (genes listed for only part of it)]
1) D-Fructose 6-phosphate + D-Glyceraldehyde 3-phosphate <=> D-Erythrose 4-phosphate + D-Xylulose 5-phosphate (R01067, EC 2.2.1.1). Catalysed by transketolase: PABY_07580, PABY_07590.
2) D-Erythrose 4-phosphate + D-Fructose 6-phosphate <=> Sedoheptulose 7-phosphate + D-Glyceraldehyde 3-phosphate. Reaction R08575. No gene is listed for this step.
3) Sedoheptulose 7-phosphate + D-Glyceraldehyde 3-phosphate <=> D-Ribose 5-phosphate + D-Xylulose 5-phosphate (R01641, EC 2.2.1.1). Catalysed by transketolase: PABY_07580, PABY_07590.
4) D-Xylulose 5-phosphate <=> D-Ribulose 5-phosphate. Reaction R01529. No gene is listed for this step.
5) D-Ribulose 5-phosphate <=> D-Ribose 5-phosphate. Reaction R01056 (rpiA), as in step 3 of reaction sequence 6.

[Reaction sequence 15 (genes listed for only part of it)]
1) Pyruvate => (R)-2-Methylmalate. Reaction R07399. No gene is listed for this step.
2) (R)-2-Methylmalate => 2-Methylmaleate. (R)-2-Methylmalate <=> 2-Methylmaleate + H2O (R03896, EC 4.2.1.35). Catalysed by 3-isopropylmalate/(R)-2-methylmalate dehydratase large subunit: leuC (PABY_15320), PABY_22880; 3-isopropylmalate/(R)-2-methylmalate dehydratase small subunit: PABY_15310, leuD (PABY_22960).
3) 2-Methylmaleate => D-erythro-3-Methylmalate. 2-Methylmaleate + H2O <=> D-erythro-3-Methylmalate (R03898, EC 4.2.1.35). Catalysed by 3-isopropylmalate/(R)-2-methylmalate dehydratase large subunit: leuC, PABY_22880; 3-isopropylmalate/(R)-2-methylmalate dehydratase small subunit: PABY_15310, leuD.
4) D-erythro-3-Methylmalate => 2-Oxobutanoate. 2-Oxobutanoate + CO2 + NADH + H+ <=> D-erythro-3-Methylmalate + NAD+ (R00994, EC 1.1.1.85). Catalysed by 3-isopropylmalate dehydrogenase: PABY_22890.

[Reaction sequence 16 (genes listed for only part of it)]
1) 3-Phospho-D-glycerate <=> 3-Phosphonooxypyruvate. 3-Phospho-D-glycerate + NAD+ <=> 3-Phosphonooxypyruvate + NADH + H+ (R01513, EC 1.1.1.95). Catalysed by D-3-phosphoglycerate dehydrogenase / 2-oxoglutarate reductase: PABY_15400.
2) 3-Phosphonooxypyruvate <=> O-Phospho-L-serine. Reaction R04173. No gene is listed for this step.
3) O-Phospho-L-serine => L-Serine. O-Phospho-L-serine + H2O <=> L-Serine + Orthophosphate (R00582, EC 3.1.3.3). Catalysed by phosphoserine phosphatase: PABY_22410.

[Reaction sequence 17 (genes listed for only part of it)]
1) Oxaloacetate + Acetyl-CoA => Citrate. Citrate + CoA <=> Acetyl-CoA + H2O + Oxaloacetate (R00351, EC 2.3.3.3). Catalysed by citrate (Re)-synthase: PABY_15330.
2) Citrate => Isocitrate. Reaction R01325 then R01900 or R01324. No gene is listed for this step.
3) Isocitrate => 2-Oxoglutarate. Isocitrate + NAD+ <=> 2-Oxoglutarate + CO2 + NADH + H+ (R00709, EC 1.1.1.41). Catalysed by isocitrate dehydrogenase (NAD+): PABY_15300.

[Further reactions]
N-Succinyl-LL-2,6-diaminoheptanedioate => LL-2,6-Diaminoheptanedioate. N-Succinyl-LL-2,6-diaminoheptanedioate + H2O <=> Succinate + LL-2,6-Diaminoheptanedioate (R02734, EC 3.5.1.18). Catalysed by succinyl-diaminopimelate desuccinylase: PABY_04340, PABY_18750.
L-Methionine => S-Adenosyl-L-methionine. Orthophosphate + Diphosphate + S-Adenosyl-L-methionine <=> ATP + L-Methionine + H2O (R00177, EC 2.5.1.6). Catalysed by S-adenosylmethionine synthetase: PABY_03780.
D-Fructose 1,6-bisphosphate <=> D-Glyceraldehyde 3-phosphate. D-Fructose 1,6-bisphosphate <=> Glycerone phosphate + D-Glyceraldehyde 3-phosphate (R01068, EC 4.1.2.13). Catalysed by fructose 1,6-bisphosphate aldolase/phosphatase: fbp (PABY_20990).
(S)-1-Pyrroline-5-carboxylate => L-Proline. L-Proline + NADP+ <=> (S)-1-Pyrroline-5-carboxylate + NADPH + H+ (R01251, EC 1.5.1.2). Catalysed by pyrroline-5-carboxylate reductase: proC (PABY_22150).
L-Arogenate => L-Phenylalanine. L-Arogenate <=> L-Phenylalanine + H2O + CO2 (R00691, EC 4.2.1.51). Catalysed by chorismate mutase / prephenate dehydratase: PABY_14420.
O-Acetyl-L-serine + Hydrogen sulfide => L-Cysteine. O-Acetyl-L-serine + Hydrogen sulfide <=> L-Cysteine + Acetate (R00897, EC 2.5.1.47, 2.5.1.65). Catalysed by cysteine synthase: cysK (PABY_04210); cysteine synthase / O-phosphoserine sulfhydrylase / cystathionine beta-synthase: PABY_05110.
L-Serine + L-Homocysteine => L-Cystathionine. L-Serine + L-Homocysteine <=> L-Cystathionine + H2O (R01290, EC 4.2.1.22). Catalysed by cysteine synthase / O-phosphoserine sulfhydrylase / cystathionine beta-synthase: PABY_05110.
D-Ribose 5-phosphate => 5-Phospho-alpha-D-ribose 1-diphosphate. ATP + D-Ribose 5-phosphate <=> AMP + 5-Phospho-alpha-D-ribose 1-diphosphate (R01049, EC 2.7.6.1). Catalysed by ribose-phosphate pyrophosphokinase: PABY_00310.
3-Methyl-2-oxobutanoic acid => alpha-Isopropylmalate. alpha-Isopropylmalate + CoA <=> Acetyl-CoA + 3-Methyl-2-oxobutanoic acid + H2O (R01213, EC 2.3.3.13). Catalysed by 2-isopropylmalate synthase: cimA (PABY_04710), lysS_2 (PABY_19090), PABY_22900.
alpha-Isopropylmalate => (2R,3S)-3-Isopropylmalate. (2R,3S)-3-Isopropylmalate <=> alpha-Isopropylmalate (R10170, EC 4.2.1.33). Catalysed by 3-isopropylmalate/(R)-2-methylmalate dehydratase large subunit: leuC, PABY_22880; 3-isopropylmalate/(R)-2-methylmalate dehydratase small subunit: PABY_15310, leuD.
(2R,3S)-3-Isopropylmalate => 4-Methyl-2-oxopentanoate. (2R,3S)-3-Isopropylmalate + NAD+ <=> 4-Methyl-2-oxopentanoate + CO2 + NADH + H+ (R10052, EC 1.1.1.85). Catalysed by 3-isopropylmalate dehydrogenase: PABY_22890.
L-Aspartate <=> Oxaloacetate. L-Aspartate + 2-Oxoglutarate <=> Oxaloacetate + L-Glutamate (R00355, EC 2.6.1.1). Catalysed by aspartate aminotransferase: PABY_07280.
L-Aspartate => L-Asparagine. ATP + L-Aspartate + L-Glutamine + H2O <=> AMP + Diphosphate + L-Asparagine + L-Glutamate (R00578, EC 6.3.5.4). Catalysed by asparagine synthase (glutamine-hydrolysing): PABY_14650.
L-Glutamate => L-Glutamine. ATP + L-Glutamate + Ammonia <=> ADP + Orthophosphate + L-Glutamine (R00253, EC 6.3.1.2). Catalysed by glutamine synthetase: glnA (PABY_09880).
L-Glutamine => L-Glutamate. 2 L-Glutamate + NADP+ <=> L-Glutamine + 2-Oxoglutarate + NADPH + H+ (R00114, EC 1.4.1.13). Catalysed by glutamate synthase (NADPH) small chain: PABY_18200.
Glycine <=> L-Serine. 5,10-Methylenetetrahydrofolate + Glycine + H2O <=> Tetrahydrofolate + L-Serine (R00945, EC 2.1.2.1). Catalysed by glycine hydroxymethyltransferase: PABY_09290.
(S)-1-Pyrroline-5-carboxylate => L-Proline. L-Proline + NAD+ <=> (S)-1-Pyrroline-5-carboxylate + NADH + H+ (R01248, EC 1.5.1.2). Catalysed by pyrroline-5-carboxylate reductase: proC.
O-Phospho-L-serine => L-Cysteine. O-Phospho-L-serine + Hydrogen sulfide <=> L-Cysteine + Orthophosphate (R07274, EC 2.5.1.47, 2.5.1.65). Catalysed by cysteine synthase: cysK; cysteine synthase / O-phosphoserine sulfhydrylase / cystathionine beta-synthase: PABY_05110.
L-Histidinol => L-Histidine. L-Histidinol + 2 NAD+ + H2O <=> L-Histidine + 2 NADH + 2 H+ (R01158, EC 1.1.1.23). Catalysed by histidinol dehydrogenase: hisD.

The pathway described above: Biosynthesis of amino acids - Pyrodictium abyssi
KEGG pathway pabi01230
Class: Pathway map

This map presents a modular architecture of the biosynthesis pathways of twenty amino acids, which may be viewed as consisting of the core part and its extensions. The core part is the KEGG module for conversion of three-carbon compounds from glyceraldehyde-3P to pyruvate, together with the pathways around serine and glycine. This KEGG module is the most conserved one in the KEGG MODULE database and is found in almost all the completely sequenced genomes. The extensions are the pathways containing the reaction modules RM001, RM033, RM032, and RM002 for biosynthesis of branched-chain amino acids (left) and basic amino acids (bottom), and the pathways for biosynthesis of histidine and aromatic amino acids (top right). It is interesting to note that the so-called essential amino acids that cannot be synthesized in human and other organisms generally appear in these extensions. Furthermore, the bottom extension of basic amino acids appears to be most divergent containing multiple pathways for lysine biosynthesis and multiple gene sets for arginine biosynthesis.

[Modules complete in this genome]
Shikimate pathway, phosphoenolpyruvate + erythrose-4P => chorismate (M00022)
Tryptophan biosynthesis, chorismate => tryptophan (M00023)
Lysine biosynthesis, mediated by LysW, 2-aminoadipate => lysine (M00031)
PRPP biosynthesis, ribose-5P => PRPP (M00005)
Threonine biosynthesis, aspartate => homoserine => threonine (M00018)
Ornithine biosynthesis, mediated by LysW, glutamate => ornithine (M00763)
Pentose phosphate pathway, archaea, fructose-6P => ribose-5P (M00580)
Leucine biosynthesis, 2-oxoisovalerate => 2-oxoisocaproate (M00432)
Arginine biosynthesis, ornithine => arginine (M00844)
